One subsystem of Lactobacillus rhamnosus LRHMDP2 (Tjmoutinho/Lactobacillus), a genome-scale metabolic model of Lacticaseibacillus rhamnosus LRHMDP2: 10 reactions and 9 genes.
The model file names no subsystems; reactions are grouped by the subsystem or pathway that their identifiers have in BiGG, VMH, KEGG or MetaCyc, so a group may be only a fragment of its pathway.

- Phosphate + N-Ribosylnicotinamide <=> H+ + Nicotinamide + Ribose 1-phosphate in the cytosol. N-Ribosylnicotinamide:orthophosphate ribosyltransferase (EC 2.4.2.1), encoded by 1203258_._5_._peg_._14.
- H2O + Nicotinamide => NH3 + Niacin in the cytosol. Nicotinamide amidohydrolase (EC 3.5.1.19, 3.5.1.4), encoded by 1203258_._5_._peg_._1211.
- Phosphate + Nicotinate D-ribonucleoside <=> H+ + Niacin + Ribose 1-phosphate in the cytosol. Nicotinate D-ribonucleoside:orthophosphate ribosyltransferase (EC 2.4.2.1), encoded by 1203258_._5_._peg_._14.
- PPi + Nicotinate ribonucleotide <=> PRPP + Niacin in the cytosol. Nicotinate D-ribonucleotide:diphosphate phosphoribosyltransferase (EC 2.4.2.11), encoded by 1203258_._5_._peg_._1210 or 1203258_._5_._peg_._2573.
- H+ + PRPP + Quinolinate => CO2 + PPi + Nicotinate ribonucleotide in the cytosol. Nicotinate-nucleotide:pyrophosphate phosphoribosyltransferase (carboxylating) (EC 2.4.2.19), encoded by 1203258_._5_._peg_._1577.
- ATP + Nicotinate ribonucleotide <=> PPi + Deamido-NAD in the cytosol. ATP:nicotinamide-nucleotide adenylyltransferase (EC 2.7.7.1, 2.7.7.18), encoded by 1203258_._5_._peg_._915 or 1203258_._5_._peg_._915.
- ATP + NH3 + Deamido-NAD => NAD + PPi + AMP + 2 H+ in the cytosol. deamido-NAD+:ammonia ligase (AMP-forming) (EC 6.3.1.5, 6.3.5.1), encoded by 1203258_._5_._peg_._2575.
- ATP + N-Ribosylnicotinamide <=> ADP + H+ + Nicotinamide ribonucleotide in the cytosol. ATP:N-ribosylnicotinamide 5'-phosphotransferase (EC 2.7.1.22), encoded by 1203258_._5_._peg_._793.
- ATP + Nicotinamide ribonucleotide <=> NAD + PPi in the cytosol. ATP:nicotinamide-nucleotide adenylyltransferase (EC 2.7.7.1, 2.7.7.18), encoded by 1203258_._5_._peg_._915.
- ATP + NAD <=> NADP + ADP + H+ in the cytosol. ATP:NAD+ 2'-phosphotransferase (EC 2.7.1.23), encoded by 1203258_._5_._peg_._2499.

Genes: 1203258_._5_._peg_._1577, 1203258_._5_._peg_._1211, 1203258_._5_._peg_._915, 1203258_._5_._peg_._14, 1203258_._5_._peg_._1210, 1203258_._5_._peg_._2573, 1203258_._5_._peg_._793, 1203258_._5_._peg_._2499, 1203258_._5_._peg_._2575

Subsystem: Nicotinate and nicotinamide metabolism